Cardiolipin Biosynthesis CL(15:1(11Z)/15:1(9Z)/20:0/20:1(13Z)) (SMP0011151, PW012009)

Organism: Saccharomyces cerevisiae
Category: Metabolite Pathway / Metabolic

Description
The biosynthesis of cardiolipin (CL) begins in the endoplasmic reticulum. Glycerone phosphate interacts with an NADPH resulting in the release of NADP and glycerol 3-phosphate. Glycerol 3-phosphate reacts with glycerol-3-phosphate O-acyltransferase resulting in the release of 1-acyl-sn-glycerol 3-phosphate (lysophosphatidic acid or LysoPA). The resulting compound reacts with an acyl-CoA via lysophosphatidate acyltransferase, resulting in the release of a phosphatidic acid (PA or 1,2-diacyl-sn-glycerol 3-phosphate). Phosphatidic acid is transported to the mitochondrial outer membrane. Once in, it gets transported into the mitochondrial inner membrane. The phosphatidic acid reacts with cytidine triphosphate through a phosphatidate cytidyltransferase resulting in the release of a CDP-diacylglycerol (CDP-DG). The resulting compound reacts with a glycerol 3-phosphate through a CDP-diacylglycerol-glycerol-3-phosphate 3-phosphatidyltransferase resulting in the release of cytidine monophosphate and phosphatidylglycerophosphate (PGP). PGP reacts with phosphatidylglycerophosphatase GEP4 resulting in the release of phosphatidylglycerol (PG). PG reacts with a CDP-DG through a cardiolipin synthase resulting in the release of CL and cytidine monophosphate. Cardiolipin remodelling begins with the removal of an acyl chain to form 1-monolysocardiolipin (1-MLCL) via the lipase Cld1p. This is followed by the enzyme Taz1p transferring an acyl chain from a phospholipid (e.g. phosphatidylcholine) to reform cardiolipin.

Steps
1. Hydrogen Ion + Glycerone phosphate + NADPH => NADP + Glycerol 3-phosphate
2. (2E)-Hexadecenoyl-CoA + Glycerol 3-phosphate => Coenzyme A + 1-palmitoylglycerol 3-phosphate; catalysed by Glycerol-3-phosphate O-acyltransferase (GPT2, SCT1)
3. Palmityl-CoA + 1-palmitoylglycerol 3-phosphate => Coenzyme A + PA(15:1(11Z)/15:1(9Z)); catalysed by oleoyl-CoA: lysophosphatidate acyltransferase (LOA1, ALE1, TGL4, SLC1, TGL5)
4. Transport: PA(15:1(11Z)/15:1(9Z)) [Endoplasmic Reticulum] => PA(15:1(11Z)/15:1(9Z)) [Mitochondrial Outer Membrane]; transporter: ERMES COMPLEX (MMM1, MDM12, MDM10, MDM34)
5. Transport: PA(15:1(11Z)/15:1(9Z)) [Mitochondrial Outer Membrane] => PA(15:1(11Z)/15:1(9Z)) [Inner Membrane]; transporter: Ups1/Mdm35p heterodimer (UPS1, MDM35)
6. Cytidine triphosphate + PA(15:1(11Z)/15:1(9Z)) + Hydrogen Ion => CDP-DG(15:1(11Z)/15:1(9Z)) + Pyrophosphate; catalysed by Phosphatidate cytidylyltransferase (CDS1, TAM41); EC 2.7.7.41
7. CDP-DG(15:1(11Z)/15:1(9Z)) + Glycerol 3-phosphate => Cytidine monophosphate + Hydrogen Ion + PGP(15:1(11Z)/15:1(9Z)); catalysed by CDP-diacylglycerol--glycerol-3-phosphate 3-phosphatidyltransferase (PGS1); EC 2.7.8.5
8. Water + PGP(15:1(11Z)/15:1(9Z)) => PG(15:1(11Z)/15:1(9Z)) + Phosphate; catalysed by Phosphatidylglycerophosphatase GEP4, mitochondrial (GEP4); EC 3.1.3.27
9. PG(15:1(11Z)/15:1(9Z)) + CDP-DG(20:0/20:1(13Z)) => Cytidine monophosphate + Hydrogen Ion + CL(15:1(11Z)/15:1(9Z)/20:0/20:1(13Z)); catalysed by Cardiolipin synthase (CMP-forming) (CRD1); EC 2.7.8.41
10. CL(15:1(11Z)/15:1(9Z)/20:0/20:1(13Z)) => CL(15:1(11Z)/15:1(9Z)/20:0/20:1(13Z)) (the change is not specified)
11. CL(15:1(11Z)/15:1(9Z)/20:0/20:1(13Z)) => 1-MLCL(0:0/16:0/16:0/16:0); catalysed by lipase Cldp1 (CENPK1137D_3078)
12. 1-MLCL(0:0/16:0/16:0/16:0) => 2-MLCL(16:0/16:0/16:0/0:0)
13. 2-MLCL(16:0/16:0/16:0/0:0) => 2-MLCL(16:0/16:0/16:0/0:0) (the change is not specified)
14. 2-MLCL(16:0/16:0/16:0/0:0) => CL(15:1(11Z)/15:1(9Z)/20:0/20:1(13Z)); catalysed by transacylase Taz1p (CENPK1137D_1833)

Proteins
Glycerol-3-phosphate O-acyltransferase 2 (GPT2, P36148); Glycerol-3-phosphate O-acyltransferase 1 (SCT1, P32784); acyl-CoA:lyso-phospholipid acyltransferase (ALE1, Q08548); Probable 1-acyl-sn-glycerol-3-phosphate acyltransferase (SLC1, P33333); Lipase 4 (TGL4, P36165); Lysophosphatidic acid:oleoyl-CoA acyltransferase 1 (LOA1, Q06508); Lipase 5 (TGL5, Q12043); CDP-diacylglycerol--glycerol-3-phosphate 3-phosphatidyltransferase (PGS1, P25578); Phosphatidate cytidylyltransferase, mitochondrial (TAM41, P53230); Phosphatidylglycerophosphatase GEP4, mitochondrial (GEP4, P38812); Protein UPS1, mitochondrial (UPS1, Q05776); Mitochondrial distribution and morphology protein 34 (MDM34, P53083); Phosphatidate cytidylyltransferase (CDS1, P38221); Mitochondrial distribution and morphology protein 35 (MDM35, O60200); Maintenance of mitochondrial morphology protein 1 (MMM1, P41800); Mitochondrial distribution and morphology protein 10 (MDM10, P18409); Mitochondrial distribution and morphology protein 12 (MDM12, Q92328); Cardiolipin synthase (CMP-forming) (CRD1, Q07560); lipase Cldp1 (CENPK1137D_3078, N1P9W4); transacylase Taz1p (CENPK1137D_1833, N1NWI7)

Metabolites
(2E)-Hexadecenoyl-CoA; 1-MLCL(0:0/16:0/16:0/16:0); 1-palmitoylglycerol 3-phosphate; 2-MLCL(16:0/16:0/16:0/0:0); CDP-DG(15:1(11Z)/15:1(9Z)); CDP-DG(20:0/20:1(13Z)); CL(15:1(11Z)/15:1(9Z)/20:0/20:1(13Z)); Coenzyme A; Cytidine monophosphate; Cytidine triphosphate; Glycerol 3-phosphate; Glycerone phosphate; Hydrogen Ion; NADP; NADPH; PA(15:1(11Z)/15:1(9Z)); PG(15:1(11Z)/15:1(9Z)); PGP(15:1(11Z)/15:1(9Z)); Palmityl-CoA; Phosphate; Pyrophosphate; Water

References
PMID 8196651, PMID 7961476, PMID 15210723, PMID 7476212, PMID 8789261, PMID 9169874, PMID 11544256, PMID 8196765, PMID 24374639, PMID 7608137, PMID 1332308, PMID 8972579, PMID 8203164